# Metabolic pathways - Bacillus sp. X1(2014) (part 3 of 7)
KEGG pathway gst01100
Organism: Bacillus sp. X1(2014) (Prokaryotes > Bacteria > Bacilli > Bacillus)
Genes are placed on KEGG's reference pathway by orthology. The organism may not use every step.

[Galactose degradation, Leloir pathway, galactose => alpha-D-glucose-1P (module M00632, complete in this genome)]
3. alpha-D-Galactose 1-phosphate + UDP-glucose <=> UDP-alpha-D-galactose + D-Glucose 1-phosphate. UDP-glucose + alpha-D-Galactose 1-phosphate <=> D-Glucose 1-phosphate + UDP-alpha-D-galactose (R00955, EC 2.7.7.12). Catalysed by UDPglucose--hexose-1-phosphate uridylyltransferase: HW35_12070.
4. UDP-alpha-D-galactose <=> UDP-glucose. UDP-glucose <=> UDP-alpha-D-galactose (R00291, EC 5.1.3.2). Catalysed by UDP-glucose 4-epimerase: HW35_08770, HW35_12065.

[Leucine biosynthesis, 2-oxoisovalerate => 2-oxoisocaproate (module M00432, complete in this genome)]
1. 3-Methyl-2-oxobutanoic acid + Acetyl-CoA <=> alpha-Isopropylmalate. alpha-Isopropylmalate + CoA <=> Acetyl-CoA + 3-Methyl-2-oxobutanoic acid + H2O (R01213, EC 2.3.3.13). Catalysed by 2-isopropylmalate synthase: HW35_13290.
2. alpha-Isopropylmalate => (2R,3S)-3-Isopropylmalate. alpha-Isopropylmalate <=> 2-Isopropylmaleate + H2O (R03968, EC 4.2.1.33). Catalysed by 3-isopropylmalate/(R)-2-methylmalate dehydratase large subunit: HW35_13280; 3-isopropylmalate/(R)-2-methylmalate dehydratase small subunit: HW35_13275. Then: (2R,3S)-3-Isopropylmalate <=> 2-Isopropylmaleate + H2O (R04001, EC 4.2.1.33). Catalysed by 3-isopropylmalate/(R)-2-methylmalate dehydratase large subunit: HW35_13280; 3-isopropylmalate/(R)-2-methylmalate dehydratase small subunit: HW35_13275.
3. (2R,3S)-3-Isopropylmalate <=> 4-Methyl-2-oxopentanoate. (2R,3S)-3-Isopropylmalate + NAD+ <=> (2S)-2-Isopropyl-3-oxosuccinate + NADH + H+ (R04426, EC 1.1.1.85). Catalysed by 3-isopropylmalate dehydrogenase: HW35_13285. Then: 4-Methyl-2-oxopentanoate + CO2 <=> (2S)-2-Isopropyl-3-oxosuccinate (R01652). Non-enzymatic.

[Fatty acid biosynthesis, initiation (module M00082, complete in this genome)]
1. Acetyl-CoA <=> Malonyl-CoA. ATP + Acetyl-CoA + HCO3- <=> ADP + Orthophosphate + Malonyl-CoA (R00742, EC 6.4.1.2). Catalysed by acetyl-CoA carboxylase, biotin carboxylase subunit: HW35_03990, HW35_16250; acetyl-CoA carboxylase carboxyl transferase subunit alpha: HW35_05695; acetyl-CoA carboxylase carboxyl transferase subunit beta: HW35_05700; acetyl-CoA carboxylase biotin carboxyl carrier protein: HW35_03995, HW35_16255.
2. Malonyl-CoA <=> Malonyl-[acyl-carrier protein]. Malonyl-CoA + Acyl-carrier protein <=> CoA + Malonyl-[acyl-carrier protein] (R01626, EC 2.3.1.39). Catalysed by [acyl-carrier-protein] S-malonyltransferase: HW35_16640.
3. From the substrate of step 1: Acetyl-CoA <=> Acetyl-[acyl-carrier protein]. Reaction R01624. No gene is listed for this step.
4. Acetyl-[acyl-carrier protein] + Malonyl-[acyl-carrier protein] <=> Acetoacetyl-[acp]. Reaction R04355 (HW35_15255), as in step 1 of module M00083.
* Alternative to steps 3-4: Acetyl-CoA + Malonyl-[acyl-carrier protein] <=> Acetoacetyl-[acp]. Acetyl-CoA + Malonyl-[acyl-carrier protein] <=> Acetoacetyl-[acp] + CoA + CO2 (R10707, EC 2.3.1.180). Catalysed by 3-oxoacyl-[acyl-carrier-protein] synthase III: HW35_15250.

[Proline metabolism (module M00972, complete in this genome)]
1. L-Ornithine <=> L-Glutamate 5-semialdehyde. L-Ornithine + 2-Oxoglutarate <=> L-Glutamate 5-semialdehyde + L-Glutamate (R00667, EC 2.6.1.13). Catalysed by ornithine--oxo-acid transaminase: rocD (HW35_01100), rocD (HW35_06815).
2. L-Glutamate 5-semialdehyde <=> (S)-1-Pyrroline-5-carboxylate. L-Glutamate 5-semialdehyde <=> (S)-1-Pyrroline-5-carboxylate + H2O (R03314). Non-enzymatic.
3. (S)-1-Pyrroline-5-carboxylate <=> L-Proline. L-Proline + NAD+ <=> (S)-1-Pyrroline-5-carboxylate + NADH + H+ (R01248, EC 1.5.1.2). Catalysed by pyrroline-5-carboxylate reductase: HW35_03815. Alternatively: L-Proline + NADP+ <=> (S)-1-Pyrroline-5-carboxylate + NADPH + H+ (R01251, EC 1.5.1.2). Catalysed by pyrroline-5-carboxylate reductase: HW35_03815.
4. L-Proline <=> (S)-1-Pyrroline-5-carboxylate. L-Proline + Quinone <=> (S)-1-Pyrroline-5-carboxylate + Hydroquinone (R01253, EC 1.5.5.2). Catalysed by proline dehydrogenase: HW35_01205.

[Thiamine salvage pathway, HMP/HET => TMP (module M00899, complete in this genome)]
1. 5-(2-Hydroxyethyl)-4-methylthiazole <=> 4-Methyl-5-(2-phosphooxyethyl)thiazole. ATP + 5-(2-Hydroxyethyl)-4-methylthiazole <=> ADP + 4-Methyl-5-(2-phosphooxyethyl)thiazole (R04448, EC 2.7.1.50). Catalysed by hydroxyethylthiazole kinase: HW35_00665.
2. New starting compound: 4-Amino-5-hydroxymethyl-2-methylpyrimidine <=> 4-Amino-2-methyl-5-(phosphooxymethyl)pyrimidine. ATP + 4-Amino-5-hydroxymethyl-2-methylpyrimidine <=> ADP + 4-Amino-2-methyl-5-(phosphooxymethyl)pyrimidine (R03471, EC 2.7.1.49). Catalysed by hydroxymethylpyrimidine/phosphomethylpyrimidine kinase: HW35_00670.
3. 4-Amino-2-methyl-5-(phosphooxymethyl)pyrimidine <=> 4-Amino-5-hydroxymethyl-2-methylpyrimidine diphosphate. ATP + 4-Amino-2-methyl-5-(phosphooxymethyl)pyrimidine <=> ADP + 4-Amino-5-hydroxymethyl-2-methylpyrimidine diphosphate (R04509, EC 2.7.4.7). Catalysed by hydroxymethylpyrimidine/phosphomethylpyrimidine kinase: HW35_00670.
4. 4-Amino-5-hydroxymethyl-2-methylpyrimidine diphosphate + 4-Methyl-5-(2-phosphooxyethyl)thiazole <=> Thiamin monophosphate. 4-Amino-5-hydroxymethyl-2-methylpyrimidine diphosphate + 4-Methyl-5-(2-phosphooxyethyl)thiazole <=> Diphosphate + Thiamin monophosphate (R03223, EC 2.5.1.3). Catalysed by thiamine-phosphate pyrophosphorylase: thiE (HW35_00675).

[Serine biosynthesis, glycerate-3P => serine (module M00020, complete in this genome)]
1. 3-Phospho-D-glycerate <=> 3-Phosphonooxypyruvate. 3-Phospho-D-glycerate + NAD+ <=> 3-Phosphonooxypyruvate + NADH + H+ (R01513, EC 1.1.1.95). Catalysed by D-3-phosphoglycerate dehydrogenase / 2-oxoglutarate reductase: HW35_06605.
2. 3-Phosphonooxypyruvate <=> O-Phospho-L-serine. O-Phospho-L-serine + 2-Oxoglutarate <=> 3-Phosphonooxypyruvate + L-Glutamate (R04173, EC 2.6.1.52). Catalysed by phosphoserine aminotransferase: HW35_00565.
3. O-Phospho-L-serine <=> L-Serine. O-Phospho-L-serine + H2O <=> L-Serine + Orthophosphate (R00582, EC 3.1.3.3). Catalysed by phosphoserine phosphatase: HW35_01935.

[C10-C20 isoprenoid biosynthesis, bacteria (module M00364, complete in this genome)]
1. Dimethylallyl diphosphate + Isopentenyl diphosphate <=> Geranyl diphosphate. Dimethylallyl diphosphate + Isopentenyl diphosphate <=> Diphosphate + Geranyl diphosphate (R01658, EC 2.5.1.1). Catalysed by geranylgeranyl diphosphate synthase, type II: HW35_03960.
2. Geranyl diphosphate + Isopentenyl diphosphate <=> trans,trans-Farnesyl diphosphate. Geranyl diphosphate + Isopentenyl diphosphate <=> Diphosphate + trans,trans-Farnesyl diphosphate (R02003, EC 2.5.1.10). Catalysed by geranylgeranyl diphosphate synthase, type II: HW35_03960.
3. trans,trans-Farnesyl diphosphate + Isopentenyl diphosphate <=> Geranylgeranyl diphosphate. trans,trans-Farnesyl diphosphate + Isopentenyl diphosphate <=> Diphosphate + Geranylgeranyl diphosphate (R02061, EC 2.5.1.29). Catalysed by geranylgeranyl diphosphate synthase, type II: HW35_03960.

[Proline biosynthesis, glutamate => proline (module M00015, complete in this genome)]
1. L-Glutamate <=> L-Glutamyl 5-phosphate. ATP + L-Glutamate <=> ADP + L-Glutamyl 5-phosphate (R00239, EC 2.7.2.11). Catalysed by glutamate 5-kinase: HW35_01135.
2. L-Glutamyl 5-phosphate <=> L-Glutamate 5-semialdehyde. L-Glutamate 5-semialdehyde + Orthophosphate + NADP+ <=> L-Glutamyl 5-phosphate + NADPH + H+ (R03313, EC 1.2.1.41). Catalysed by glutamate-5-semialdehyde dehydrogenase: proA (HW35_01130).
3. L-Glutamate 5-semialdehyde <=> (S)-1-Pyrroline-5-carboxylate. L-Glutamate 5-semialdehyde <=> (S)-1-Pyrroline-5-carboxylate + H2O (R03314). Non-enzymatic.
4. (S)-1-Pyrroline-5-carboxylate <=> L-Proline. Reaction R01251 (HW35_03815), as in step 3 of module M00972.

[Assimilatory nitrate reduction, nitrate => ammonia (module M00531, complete in this genome)]
1. Nitrate <=> Nitrite. Nitrite + Acceptor + H2O <=> Nitrate + Reduced acceptor (R00798, EC 1.7.99.-). Catalysed by nitrate reductase / nitrite oxidoreductase, alpha subunit: narZ (HW35_14050); nitrate reductase / nitrite oxidoreductase, beta subunit: narH (HW35_14055); assimilatory nitrate reductase catalytic subunit: HW35_13475; nitrate reductase gamma subunit: HW35_14065.
2. Nitrite <=> Ammonia. Ammonia + 3 NAD+ + 2 H2O <=> Nitrite + 3 NADH + 3 H+ (R00787, EC 1.7.1.4). Catalysed by nitrite reductase [NAD(P)H] small subunit: HW35_11790; nitrite reductase [NAD(P)H] large subunit: HW35_11785. Alternatively: Ammonia + 3 NADP+ + 2 H2O <=> Nitrite + 3 NADPH + 3 H+ (R00789, EC 1.7.1.4). Catalysed by nitrite reductase [NAD(P)H] small subunit: HW35_11790; nitrite reductase [NAD(P)H] large subunit: HW35_11785.

[Pyruvate oxidation, pyruvate => acetyl-CoA (module M00307, complete in this genome)]
1. Pyruvate + Thiamin diphosphate => 2-(alpha-Hydroxyethyl)thiamine diphosphate. Pyruvate + Thiamin diphosphate <=> 2-(alpha-Hydroxyethyl)thiamine diphosphate + CO2 (R00014, EC 1.2.4.1, 2.2.1.6). Catalysed by pyruvate dehydrogenase E1 component subunit alpha: HW35_15930; pyruvate dehydrogenase E1 component subunit beta: HW35_15935; acetolactate synthase I/II/III large subunit: HW35_13305; acetolactate synthase I/III small subunit: HW35_13300.
2. 2-(alpha-Hydroxyethyl)thiamine diphosphate + Enzyme N6-(lipoyl)lysine <=> [Dihydrolipoyllysine-residue acetyltransferase] S-acetyldihydrolipoyllysine + Thiamin diphosphate (R03270, EC 1.2.4.1). Catalysed by pyruvate dehydrogenase E1 component subunit alpha: HW35_15930; pyruvate dehydrogenase E1 component subunit beta: HW35_15935.
3. [Dihydrolipoyllysine-residue acetyltransferase] S-acetyldihydrolipoyllysine => Acetyl-CoA + Enzyme N6-(dihydrolipoyl)lysine. Acetyl-CoA + Enzyme N6-(dihydrolipoyl)lysine <=> CoA + [Dihydrolipoyllysine-residue acetyltransferase] S-acetyldihydrolipoyllysine (R02569, EC 2.3.1.12). Catalysed by pyruvate dehydrogenase E2 component (dihydrolipoyllysine-residue acetyltransferase): HW35_15940.
* Alternative to steps 1-3: Pyruvate <=> Acetyl-CoA. Pyruvate + CoA + NAD+ <=> Acetyl-CoA + CO2 + NADH + H+ (R00209, EC 1.2.1.104). Catalysed by pyruvate dehydrogenase E1 component subunit alpha: HW35_15930; pyruvate dehydrogenase E1 component subunit beta: HW35_15935; dihydrolipoyl dehydrogenase: HW35_03895, HW35_15945; pyruvate dehydrogenase E2 component (dihydrolipoyllysine-residue acetyltransferase): HW35_15940. Alternatively: 2 Reduced ferredoxin + Acetyl-CoA + CO2 + 2 H+ <=> 2 Oxidized ferredoxin + Pyruvate + CoA (R01196, EC 1.2.7.1, 1.2.7.11). Catalysed by pyruvate ferredoxin oxidoreductase alpha subunit: HW35_15665; pyruvate ferredoxin oxidoreductase gamma subunit: HW35_15660; 2-oxoglutarate/2-oxoacid ferredoxin oxidoreductase subunit alpha: HW35_17015; 2-oxoglutarate/2-oxoacid ferredoxin oxidoreductase subunit beta: HW35_17020.
4. Enzyme N6-(dihydrolipoyl)lysine <=> Enzyme N6-(lipoyl)lysine. Reaction R07618 (HW35_03895, HW35_15945), as in step 6 of module M00009.

[Phosphatidylethanolamine (PE) biosynthesis, PA => PS => PE (module M00093, complete in this genome)]
1. Phosphatidate <=> CDP-diacylglycerol. CTP + Phosphatidate <=> Diphosphate + CDP-diacylglycerol (R01799, EC 2.7.7.41). Catalysed by phosphatidate cytidylyltransferase: HW35_16790.
2. CDP-diacylglycerol <=> Phosphatidylserine. CDP-diacylglycerol + L-Serine <=> CMP + Phosphatidylserine (R01800, EC 2.7.8.8). Catalysed by CDP-diacylglycerol---serine O-phosphatidyltransferase: HW35_00035, HW35_04675.
3. Phosphatidylserine <=> Phosphatidylethanolamine. Phosphatidylserine <=> Phosphatidylethanolamine + CO2 (R02055, EC 4.1.1.65). Catalysed by phosphatidylserine decarboxylase: HW35_04670.

[Arginine biosynthesis, ornithine => arginine (module M00844, complete in this genome)]
1. Carbamoyl phosphate + L-Ornithine <=> L-Citrulline. Carbamoyl phosphate + L-Ornithine <=> Orthophosphate + L-Citrulline (R01398, EC 2.1.3.3). Catalysed by ornithine carbamoyltransferase: HW35_14155.
2. L-Citrulline + L-Aspartate <=> N-(L-Arginino)succinate. ATP + L-Citrulline + L-Aspartate <=> AMP + Diphosphate + N-(L-Arginino)succinate (R01954, EC 6.3.4.5). Catalysed by argininosuccinate synthase: HW35_14160.
3. N-(L-Arginino)succinate <=> L-Arginine + Fumarate. N-(L-Arginino)succinate <=> Fumarate + L-Arginine (R01086, EC 4.3.2.1). Catalysed by argininosuccinate lyase: HW35_14165.

[Lipoic acid biosynthesis, animals and bacteria, octanoyl-ACP => dihydrolipoyl-H => dihydrolipoyl-E2 (module M00883, complete in this genome)]
1. Octanoyl-[acp] <=> [Glycine cleavage system H]-N6-octanoyl-L-lysine. Octanoyl-[acp] + Glycine cleavage system H <=> [Glycine cleavage system H]-N6-octanoyl-L-lysine + Acyl-carrier protein (R12428, EC 2.3.1.181). Catalysed by lipoyl(octanoyl) transferase: HW35_04135.
2. [Glycine cleavage system H]-N6-octanoyl-L-lysine <=> Dihydrolipoylprotein. [Glycine cleavage system H]-N6-octanoyl-L-lysine + [Fe-S] cluster scaffold protein carrying a [4Fe-4S]2+ cluster + 2 S-Adenosyl-L-methionine + 2 Reduced [2Fe-2S] ferredoxin + 8 H+ <=> Dihydrolipoylprotein + [Fe-S] cluster scaffold protein + 2 Hydrogen sulfide + 4 Fe2+ + 2 L-Methionine + 2 5'-Deoxyadenosine + 2 Oxidized [2Fe-2S] ferredoxin (R12424, EC 2.8.1.8). Catalysed by lipoyl synthase: HW35_07005.
3. Dihydrolipoylprotein <=> Enzyme N6-(dihydrolipoyl)lysine. Dihydrolipoylprotein + Lipoyl-carrier protein E2 <=> Glycine cleavage system H + Enzyme N6-(dihydrolipoyl)lysine (R12432, EC 2.3.1.204). Catalysed by lipoyl-[GcvH]:protein N-lipoyltransferase: HW35_09370.

[Cysteine biosynthesis, serine => cysteine (module M00021, complete in this genome)]
1. L-Serine <=> O-Acetyl-L-serine. L-Serine + Acetyl-CoA <=> O-Acetyl-L-serine + CoA (R00586, EC 2.3.1.30). Catalysed by serine O-acetyltransferase: HW35_10610.
2. O-Acetyl-L-serine + Hydrogen sulfide <=> L-Cysteine. O-Acetyl-L-serine + Hydrogen sulfide <=> L-Cysteine + Acetate (R00897, EC 2.5.1.47). Catalysed by cysteine synthase: HW35_06015, HW35_10385.

[Phosphate acetyltransferase-acetate kinase pathway, acetyl-CoA => acetate (module M00579, complete in this genome)]
1. Acetyl-CoA <=> Acetyl phosphate. Acetyl-CoA + Orthophosphate <=> CoA + Acetyl phosphate (R00230, EC 2.3.1.8). Catalysed by phosphate acetyltransferase: eutD (HW35_09395).
2. Acetyl phosphate <=> Acetate. ATP + Acetate <=> ADP + Acetyl phosphate (R00315, EC 2.7.2.1). Catalysed by acetate kinase: HW35_05795.

[UDP-GlcA/GalA biosynthesis, UDP-Glc => UDP-GlcA => UDP-GalA (module M00999, complete in this genome)]
1. UDP-glucose <=> UDP-glucuronate. UDP-glucose + H2O + 2 NAD+ <=> UDP-glucuronate + 2 NADH + 2 H+ (R00286, EC 1.1.1.22). Catalysed by UDPglucose 6-dehydrogenase: HW35_08065, HW35_08780.
2. UDP-glucuronate <=> UDP-D-galacturonate (R01385, EC 5.1.3.6). Catalysed by UDP-glucuronate 4-epimerase: HW35_09625.

[UDP-ManNAcA biosynthesis, UDP-GlcNAc => UDP-ManNAcA (module M01014, complete in this genome)]
1. UDP-N-acetyl-alpha-D-glucosamine <=> UDP-N-acetyl-D-mannosamine (R00420, EC 5.1.3.14). Catalysed by UDP-N-acetylglucosamine 2-epimerase (non-hydrolysing): HW35_08095.
2. UDP-N-acetyl-D-mannosamine <=> UDP-N-acetyl-D-mannosaminouronate. UDP-N-acetyl-D-mannosamine + 2 NAD+ + H2O <=> UDP-N-acetyl-D-mannosaminouronate + 2 NADH + 2 H+ (R03317, EC 1.1.1.336). Catalysed by UDP-N-acetyl-D-mannosaminuronic acid dehydrogenase: HW35_08010.

[beta-Oxidation (module M00087, partly present)]
1. Palmitoyl-CoA <=> trans-Hexadec-2-enoyl-CoA. Reaction R01279. No gene is listed for this step.
2. trans-Hexadec-2-enoyl-CoA <=> (S)-3-Hydroxyhexadecanoyl-CoA. (S)-3-Hydroxyhexadecanoyl-CoA <=> trans-Hexadec-2-enoyl-CoA + H2O (R04738, EC 4.2.1.17). Catalysed by enoyl-CoA hydratase: HW35_05465.
3. (S)-3-Hydroxyhexadecanoyl-CoA <=> 3-Oxopalmitoyl-CoA. (S)-3-Hydroxyhexadecanoyl-CoA + NAD+ <=> 3-Oxopalmitoyl-CoA + NADH + H+ (R04737, EC 1.1.1.35). Catalysed by 3-hydroxyacyl-CoA dehydrogenase: HW35_07160.
4. 3-Oxopalmitoyl-CoA <=> Tetradecanoyl-CoA + Acetyl-CoA. Tetradecanoyl-CoA + Acetyl-CoA <=> CoA + 3-Oxopalmitoyl-CoA (R03991, EC 2.3.1.16). Catalysed by acetyl-CoA acyltransferase: HW35_07155, HW35_13360.
5. Tetradecanoyl-CoA <=> trans-Tetradec-2-enoyl-CoA. Reaction R03990. No gene is listed for this step.
6. trans-Tetradec-2-enoyl-CoA <=> (S)-3-Hydroxytetradecanoyl-CoA. (S)-3-Hydroxytetradecanoyl-CoA <=> trans-Tetradec-2-enoyl-CoA + H2O (R04740, EC 4.2.1.17). Catalysed by enoyl-CoA hydratase: HW35_05465.
7. (S)-3-Hydroxytetradecanoyl-CoA <=> 3-Oxotetradecanoyl-CoA. (S)-3-Hydroxytetradecanoyl-CoA + NAD+ <=> 3-Oxotetradecanoyl-CoA + NADH (R04739, EC 1.1.1.35). Catalysed by 3-hydroxyacyl-CoA dehydrogenase: HW35_07160.
8. 3-Oxotetradecanoyl-CoA <=> Lauroyl-CoA + Acetyl-CoA. Lauroyl-CoA + Acetyl-CoA <=> CoA + 3-Oxotetradecanoyl-CoA (R03858, EC 2.3.1.16). Catalysed by acetyl-CoA acyltransferase: HW35_07155, HW35_13360.
9. Lauroyl-CoA <=> 2-trans-Dodecenoyl-CoA. Reaction R03857. No gene is listed for this step.
10. 2-trans-Dodecenoyl-CoA <=> (S)-3-Hydroxydodecanoyl-CoA. (S)-3-Hydroxydodecanoyl-CoA <=> 2-trans-Dodecenoyl-CoA + H2O (R04170, EC 4.2.1.17). Catalysed by enoyl-CoA hydratase: HW35_05465.
11. (S)-3-Hydroxydodecanoyl-CoA <=> 3-Oxododecanoyl-CoA. (S)-3-Hydroxydodecanoyl-CoA + NAD+ <=> 3-Oxododecanoyl-CoA + NADH + H+ (R04741, EC 1.1.1.35). Catalysed by 3-hydroxyacyl-CoA dehydrogenase: HW35_07160.
12. 3-Oxododecanoyl-CoA <=> Decanoyl-CoA + Acetyl-CoA. Decanoyl-CoA + Acetyl-CoA <=> CoA + 3-Oxododecanoyl-CoA (R04742, EC 2.3.1.16). Catalysed by acetyl-CoA acyltransferase: HW35_07155, HW35_13360.
13. Decanoyl-CoA <=> trans-Dec-2-enoyl-CoA. Reaction R04754. No gene is listed for this step.
14. trans-Dec-2-enoyl-CoA <=> (S)-Hydroxydecanoyl-CoA. (S)-Hydroxydecanoyl-CoA <=> trans-Dec-2-enoyl-CoA + H2O (R04744, EC 4.2.1.17). Catalysed by enoyl-CoA hydratase: HW35_05465.
15. (S)-Hydroxydecanoyl-CoA <=> 3-Oxodecanoyl-CoA. (S)-Hydroxydecanoyl-CoA + NAD+ <=> 3-Oxodecanoyl-CoA + NADH + H+ (R04743, EC 1.1.1.35). Catalysed by 3-hydroxyacyl-CoA dehydrogenase: HW35_07160.
16. 3-Oxodecanoyl-CoA <=> Octanoyl-CoA + Acetyl-CoA. Octanoyl-CoA + Acetyl-CoA <=> CoA + 3-Oxodecanoyl-CoA (R03778, EC 2.3.1.16). Catalysed by acetyl-CoA acyltransferase: HW35_07155, HW35_13360.
17. Octanoyl-CoA <=> trans-Oct-2-enoyl-CoA. Reaction R03777. No gene is listed for this step.
18. trans-Oct-2-enoyl-CoA <=> (S)-3-Hydroxyoctanoyl-CoA. (S)-3-Hydroxyoctanoyl-CoA <=> trans-Oct-2-enoyl-CoA + H2O (R04746, EC 4.2.1.17). Catalysed by enoyl-CoA hydratase: HW35_05465.
19. (S)-3-Hydroxyoctanoyl-CoA <=> 3-Oxooctanoyl-CoA. (S)-3-Hydroxyoctanoyl-CoA + NAD+ <=> 3-Oxooctanoyl-CoA + NADH + H+ (R04745, EC 1.1.1.35). Catalysed by 3-hydroxyacyl-CoA dehydrogenase: HW35_07160.
20. 3-Oxooctanoyl-CoA <=> Hexanoyl-CoA + Acetyl-CoA. Hexanoyl-CoA + Acetyl-CoA <=> CoA + 3-Oxooctanoyl-CoA (R04747, EC 2.3.1.16). Catalysed by acetyl-CoA acyltransferase: HW35_07155, HW35_13360.
21. Hexanoyl-CoA <=> trans-Hex-2-enoyl-CoA. Hexanoyl-CoA + FAD <=> trans-Hex-2-enoyl-CoA + FADH2 (R04751, EC 1.3.8.1). Catalysed by butyryl-CoA dehydrogenase: HW35_09270.
22. trans-Hex-2-enoyl-CoA <=> (S)-Hydroxyhexanoyl-CoA. Reaction R04749. No gene is listed for this step.
23. (S)-Hydroxyhexanoyl-CoA <=> 3-Oxohexanoyl-CoA. (S)-Hydroxyhexanoyl-CoA + NAD+ <=> 3-Oxohexanoyl-CoA + NADH + H+ (R04748, EC 1.1.1.35). Catalysed by 3-hydroxyacyl-CoA dehydrogenase: HW35_07160.
24. 3-Oxohexanoyl-CoA <=> Butanoyl-CoA + Acetyl-CoA. Acetyl-CoA + Butanoyl-CoA <=> CoA + 3-Oxohexanoyl-CoA (R01177, EC 2.3.1.16, 2.3.1.9). Catalysed by acetyl-CoA C-acetyltransferase: HW35_09285, HW35_09730; acetyl-CoA acyltransferase: HW35_07155, HW35_13360.
25. Butanoyl-CoA <=> Crotonoyl-CoA. Butanoyl-CoA + FAD <=> FADH2 + Crotonoyl-CoA (R01175, EC 1.3.8.1). Catalysed by butyryl-CoA dehydrogenase: HW35_09270.
26. Crotonoyl-CoA <=> (S)-3-Hydroxybutanoyl-CoA. (S)-3-Hydroxybutanoyl-CoA <=> Crotonoyl-CoA + H2O (R03026, EC 4.2.1.150, 4.2.1.17). Catalysed by short-chain-enoyl-CoA hydratase: HW35_15010; enoyl-CoA hydratase: HW35_05465.
27. (S)-3-Hydroxybutanoyl-CoA <=> Acetoacetyl-CoA. (S)-3-Hydroxybutanoyl-CoA + NAD+ <=> Acetoacetyl-CoA + NADH + H+ (R01975, EC 1.1.1.35). Catalysed by 3-hydroxyacyl-CoA dehydrogenase: HW35_07160.
28. Acetoacetyl-CoA <=> Acetyl-CoA. 2 Acetyl-CoA <=> CoA + Acetoacetyl-CoA (R00238, EC 2.3.1.16, 2.3.1.9). Catalysed by acetyl-CoA C-acetyltransferase: HW35_09285, HW35_09730; acetyl-CoA acyltransferase: HW35_07155, HW35_13360.

[Tetrahydrofolate biosynthesis, GTP => THF (module M00126, partly present)]
1. GTP <=> Formamidopyrimidine nucleoside triphosphate. Reaction R00428 (HW35_03370), as in step 1 of module M00988.
2. Formamidopyrimidine nucleoside triphosphate <=> 2,5-Diaminopyrimidine nucleoside triphosphate. Reaction R05046 (HW35_03370), as in step 2 of module M00988.
3. 2,5-Diaminopyrimidine nucleoside triphosphate <=> 2,5-Diamino-6-(5'-triphosphoryl-3',4'-trihydroxy-2'-oxopentyl)-amino-4-oxopyrimidine. Reaction R05048 (HW35_03370), as in step 3 of module M00988.
4. 2,5-Diamino-6-(5'-triphosphoryl-3',4'-trihydroxy-2'-oxopentyl)-amino-4-oxopyrimidine <=> 7,8-Dihydroneopterin 3'-triphosphate. Reaction R04639 (HW35_03370), as in step 4 of module M00988.
5. 7,8-Dihydroneopterin 3'-triphosphate <=> Dihydroneopterin phosphate. Reaction R04638. No gene is listed for this step.
6. Dihydroneopterin phosphate <=> 7,8-Dihydroneopterin. Reaction R04621. No gene is listed for this step.
7. 7,8-Dihydroneopterin <=> 6-(Hydroxymethyl)-7,8-dihydropterin. 7,8-Dihydroneopterin <=> Glycolaldehyde + 6-(Hydroxymethyl)-7,8-dihydropterin (R03504, EC 4.1.2.25). Catalysed by 7,8-dihydroneopterin aldolase/epimerase/oxygenase: HW35_10395.
8. 6-(Hydroxymethyl)-7,8-dihydropterin <=> 6-Hydroxymethyl-7,8-dihydropterin diphosphate. ATP + 6-(Hydroxymethyl)-7,8-dihydropterin <=> AMP + 6-Hydroxymethyl-7,8-dihydropterin diphosphate (R03503, EC 2.7.6.3). Catalysed by 2-amino-4-hydroxy-6-hydroxymethyldihydropteridine diphosphokinase: HW35_10400.
9. From the product of step 7: 6-(Hydroxymethyl)-7,8-dihydropterin <=> Dihydropteroate. 6-(Hydroxymethyl)-7,8-dihydropterin + 4-Aminobenzoate <=> Dihydropteroate + H2O (R03066, EC 2.5.1.15). Catalysed by dihydropteroate synthase: HW35_10390.
10. From the product of step 8: 6-Hydroxymethyl-7,8-dihydropterin diphosphate <=> Dihydropteroate. 6-Hydroxymethyl-7,8-dihydropterin diphosphate + 4-Aminobenzoate <=> Diphosphate + Dihydropteroate (R03067, EC 2.5.1.15). Catalysed by dihydropteroate synthase: HW35_10390.
11. Dihydropteroate <=> Dihydrofolate. ATP + Dihydropteroate + L-Glutamate <=> ADP + Orthophosphate + Dihydrofolate (R02237, EC 6.3.2.12, 6.3.2.17). Catalysed by dihydrofolate synthase / folylpolyglutamate synthase: HW35_05175.
12. Dihydrofolate <=> Tetrahydrofolate. Tetrahydrofolate + NAD+ <=> Dihydrofolate + NADH + H+ (R00936, EC 1.5.1.3). Catalysed by dihydrofolate reductase: HW35_02845. Alternatively: Tetrahydrofolate + NADP+ <=> Dihydrofolate + NADPH + H+ (R00939, EC 1.5.1.3). Catalysed by dihydrofolate reductase: HW35_02845.

[Reductive citrate cycle (Arnon-Buchanan cycle) (module M00173, partly present)]
1. Acetyl-CoA <=> Pyruvate. Reaction R01196 (HW35_15665, HW35_15660, HW35_17015, HW35_17020), as in the alternative to steps 1-3 of module M00307.
2. Pyruvate <=> Phosphoenolpyruvate. ATP + Pyruvate + Orthophosphate <=> AMP + Phosphoenolpyruvate + Diphosphate (R00206, EC 2.7.9.1). Catalysed by pyruvate, orthophosphate dikinase: HW35_02015.
3. Phosphoenolpyruvate <=> Oxaloacetate. Reaction R00345. No gene is listed for this step.
* Alternative to steps 2-3: Pyruvate <=> Oxaloacetate. ATP + Pyruvate + HCO3- <=> ADP + Orthophosphate + Oxaloacetate (R00344, EC 6.4.1.1). Catalysed by pyruvate carboxylase: HW35_16070.
4. Oxaloacetate <=> (S)-Malate. Reaction R00342 (HW35_05660), as in step 10 of module M00009.
5. (S)-Malate <=> Fumarate. Reaction R01082 (HW35_13760), as in step 9 of module M00009.
6. Fumarate <=> Succinate. Reaction R02164 (sdhA, sdhB, HW35_05425), as in step 8 of module M00009.
7. Succinate <=> Succinyl-CoA. Reaction R00405 (HW35_16730, sucC), as in step 7 of module M00009.
8. Succinyl-CoA <=> 2-Oxoglutarate. Reaction R01197 (HW35_17015, HW35_17020), as in the alternative to steps 4-5 of module M00009.
9. 2-Oxoglutarate <=> Isocitrate. Reaction R00267 (HW35_05665), as in step 3 of module M00009.
10. Isocitrate <=> cis-Aconitate. Reaction R01900 (HW35_00960), as in step 2 of module M00009.
11. cis-Aconitate <=> Citrate. Reaction R01325 (HW35_00960), as in step 2 of module M00009.
12. Citrate <=> (3S)-Citryl-CoA. Reaction R01322. No gene is listed for this step.
13. (3S)-Citryl-CoA <=> Oxaloacetate + Acetyl-CoA. Reaction R00354. No gene is listed for this step.

[Heme biosynthesis, plants and bacteria, glutamate => heme (module M00121, partly present)]
1. L-Glutamate <=> L-Glutamyl-tRNA(Glu). tRNA(Glu) + L-Glutamate + ATP <=> L-Glutamyl-tRNA(Glu) + Diphosphate + AMP (R05578, EC 6.1.1.24). Catalysed by nondiscriminating glutamyl-tRNA synthetase: HW35_10605.
2. L-Glutamyl-tRNA(Glu) <=> (S)-4-Amino-5-oxopentanoate. Reaction R04109 (HW35_05240), as in step 1 of module M00926.
3. (S)-4-Amino-5-oxopentanoate <=> 5-Aminolevulinate. Reaction R02272 (HW35_05215, HW35_14285), as in step 2 of module M00926.
4. 5-Aminolevulinate <=> Porphobilinogen. Reaction R00036 (HW35_05220), as in step 3 of module M00926.
5. Porphobilinogen <=> Hydroxymethylbilane. Reaction R00084 (HW35_05230), as in step 4 of module M00926.
6. Hydroxymethylbilane <=> Uroporphyrinogen III. Reaction R03165 (HW35_01180, HW35_05225), as in step 5 of module M00926.
7. Uroporphyrinogen III <=> Coproporphyrinogen III. Reaction R03197 (HW35_14975), as in step 6 of module M00926.
8. Coproporphyrinogen III <=> Protoporphyrinogen IX. Coproporphyrinogen III + 2 S-Adenosyl-L-methionine <=> Protoporphyrinogen IX + 2 CO2 + 2 L-Methionine + 2 5'-Deoxyadenosine (R06895, EC 1.3.98.3). Catalysed by oxygen-independent coproporphyrinogen III oxidase: HW35_04555, HW35_14855.
9. Protoporphyrinogen IX <=> Protoporphyrin. Protoporphyrinogen IX + 3 Oxygen <=> Protoporphyrin + 3 Hydrogen peroxide (R03222, EC 1.3.3.4). Catalysed by protoporphyrinogen/coproporphyrinogen III oxidase: HW35_14985.
10. Protoporphyrin <=> Heme. Protoporphyrin + Fe2+ <=> Heme + 2 H+ (R00310, EC 4.98.1.1). Catalysed by protoporphyrin/coproporphyrin ferrochelatase: HW35_14980.

[Histidine biosynthesis, PRPP => histidine (module M00026, partly present)]
1. 5-Phospho-alpha-D-ribose 1-diphosphate <=> 1-(5-Phospho-D-ribosyl)-ATP. 1-(5-Phospho-D-ribosyl)-ATP + Diphosphate <=> ATP + 5-Phospho-alpha-D-ribose 1-diphosphate (R01071, EC 2.4.2.17). Catalysed by ATP phosphoribosyltransferase: HW35_07665; ATP phosphoribosyltransferase regulatory subunit: HW35_07670.
2. 1-(5-Phospho-D-ribosyl)-ATP <=> Phosphoribosyl-AMP. 1-(5-Phospho-D-ribosyl)-ATP + H2O <=> Phosphoribosyl-AMP + Diphosphate (R04035, EC 3.6.1.31). Catalysed by phosphoribosyl-AMP cyclohydrolase / phosphoribosyl-ATP pyrophosphohydrolase: HW35_07630.
3. Phosphoribosyl-AMP <=> 5-(5-Phospho-D-ribosylaminoformimino)-1-(5-phosphoribosyl)-imidazole-4-carboxamide. Phosphoribosyl-AMP + H2O <=> 5-(5-Phospho-D-ribosylaminoformimino)-1-(5-phosphoribosyl)-imidazole-4-carboxamide (R04037, EC 3.5.4.19). Catalysed by phosphoribosyl-AMP cyclohydrolase / phosphoribosyl-ATP pyrophosphohydrolase: HW35_07630.
4. 5-(5-Phospho-D-ribosylaminoformimino)-1-(5-phosphoribosyl)-imidazole-4-carboxamide <=> N-(5'-Phospho-D-1'-ribulosylformimino)-5-amino-1-(5''-phospho-D-ribosyl)-4-imidazolecarboxamide (R04640, EC 5.3.1.16). Catalysed by phosphoribosylformimino-5-aminoimidazole carboxamide ribotide isomerase: HW35_07640.
5. N-(5'-Phospho-D-1'-ribulosylformimino)-5-amino-1-(5''-phospho-D-ribosyl)-4-imidazolecarboxamide <=> D-erythro-1-(Imidazol-4-yl)glycerol 3-phosphate. N-(5'-Phospho-D-1'-ribulosylformimino)-5-amino-1-(5''-phospho-D-ribosyl)-4-imidazolecarboxamide + L-Glutamine <=> D-erythro-1-(Imidazol-4-yl)glycerol 3-phosphate + 1-(5'-Phosphoribosyl)-5-amino-4-imidazolecarboxamide + L-Glutamate (R04558, EC 4.3.2.10). Catalysed by imidazole glycerol-phosphate synthase subunit HisF: HW35_07635; imidazole glycerol-phosphate synthase subunit HisH: hisH (HW35_07645).
6. D-erythro-1-(Imidazol-4-yl)glycerol 3-phosphate <=> 3-(Imidazol-4-yl)-2-oxopropyl phosphate. D-erythro-1-(Imidazol-4-yl)glycerol 3-phosphate <=> 3-(Imidazol-4-yl)-2-oxopropyl phosphate + H2O (R03457, EC 4.2.1.19). Catalysed by imidazoleglycerol-phosphate dehydratase: HW35_07650.
7. 3-(Imidazol-4-yl)-2-oxopropyl phosphate <=> L-Histidinol phosphate. L-Histidinol phosphate + 2-Oxoglutarate <=> 3-(Imidazol-4-yl)-2-oxopropyl phosphate + L-Glutamate (R03243, EC 2.6.1.9). Catalysed by histidinol-phosphate aminotransferase: HW35_03325.
8. L-Histidinol phosphate <=> L-Histidinol. Reaction R03013. No gene is listed for this step.
9. L-Histidinol <=> L-Histidinal. L-Histidinol + NAD+ <=> L-Histidinal + NADH + H+ (R03012, EC 1.1.1.23). Catalysed by histidinol dehydrogenase: HW35_07660.
10. L-Histidinal <=> L-Histidine. L-Histidinal + H2O + NAD+ <=> L-Histidine + NADH + H+ (R01163, EC 1.1.1.23). Catalysed by histidinol dehydrogenase: HW35_07660.

[Lysine biosynthesis, acetyl-DAP pathway, aspartate => lysine (module M00525, partly present)]
1. L-Aspartate <=> 4-Phospho-L-aspartate. Reaction R00480 (HW35_02360, HW35_05435, HW35_16895), as in step 1 of module M00017.
2. 4-Phospho-L-aspartate <=> L-Aspartate 4-semialdehyde. Reaction R02291 (HW35_16890), as in step 2 of module M00017.
3. L-Aspartate 4-semialdehyde <=> (2S,4S)-4-Hydroxy-2,3,4,5-tetrahydrodipicolinate. L-Aspartate 4-semialdehyde + Pyruvate <=> (2S,4S)-4-Hydroxy-2,3,4,5-tetrahydrodipicolinate + H2O (R10147, EC 4.3.3.7). Catalysed by 4-hydroxy-tetrahydrodipicolinate synthase: HW35_01920, HW35_16900.
4. (2S,4S)-4-Hydroxy-2,3,4,5-tetrahydrodipicolinate <=> 2,3,4,5-Tetrahydrodipicolinate. 2,3,4,5-Tetrahydrodipicolinate + NAD+ + H2O <=> (2S,4S)-4-Hydroxy-2,3,4,5-tetrahydrodipicolinate + NADH + H+ (R04198, EC 1.17.1.8). Catalysed by 4-hydroxy-tetrahydrodipicolinate reductase: HW35_03250. Alternatively: 2,3,4,5-Tetrahydrodipicolinate + NADP+ + H2O <=> (2S,4S)-4-Hydroxy-2,3,4,5-tetrahydrodipicolinate + NADPH + H+ (R04199, EC 1.17.1.8). Catalysed by 4-hydroxy-tetrahydrodipicolinate reductase: HW35_03250.
5. 2,3,4,5-Tetrahydrodipicolinate <=> N-Acetyl-L-2-amino-6-oxopimelate. 2,3,4,5-Tetrahydrodipicolinate + Acetyl-CoA + H2O <=> N-Acetyl-L-2-amino-6-oxopimelate + CoA (R04364, EC 2.3.1.89). Catalysed by tetrahydrodipicolinate N-acetyltransferase: HW35_15895.
6. N-Acetyl-L-2-amino-6-oxopimelate <=> N6-Acetyl-LL-2,6-diaminoheptanedioate. N6-Acetyl-LL-2,6-diaminoheptanedioate + 2-Oxoglutarate <=> N-Acetyl-L-2-amino-6-oxopimelate + L-Glutamate (R04467, EC 2.6.1.-). Catalysed by aminotransferase: HW35_15820.
7. N6-Acetyl-LL-2,6-diaminoheptanedioate <=> LL-2,6-Diaminoheptanedioate. N6-Acetyl-LL-2,6-diaminoheptanedioate + H2O <=> Acetate + LL-2,6-Diaminoheptanedioate (R02733, EC 3.5.1.47). Catalysed by N-acetyldiaminopimelate deacetylase: HW35_15900.
8. LL-2,6-Diaminoheptanedioate <=> meso-2,6-Diaminoheptanedioate. Reaction R02735. No gene is listed for this step.
9. meso-2,6-Diaminoheptanedioate <=> L-Lysine. meso-2,6-Diaminoheptanedioate <=> L-Lysine + CO2 (R00451, EC 4.1.1.20). Catalysed by diaminopimelate decarboxylase: HW35_03645.
